Organism: Bos taurus
Category: Metabolite Pathway / Metabolic
Propagated by homology from SMP0034378

Summary:
A triglyceride (TG, triacylglycerol, TAG, or triacylglyceride) is an ester derived from glycerol and three fatty acids. Triglycerides are the main constituents of body fat in humans and other animals, as well as vegetable fat. They are also present in the blood to enable the bidirectional transference of adipose fat and blood glucose from the liver, and are a major component of human skin oils. (Wikipedia) De novo biosynthesis of triglycerides is also known as the phosphatidic acid pathway, and it is mainly associated with the liver and adipose tissue. All membrane-localized enzymes are coloured dark green in the image. First, dihydroxyacetone phosphate (or glycerone phosphate) from glycolysis is used by the cytosolic enzyme glycerol-3-phosphate dehydrogenase [NAD(+)] to synthesize sn-glycerol 3-phosphate. Second, the mitochondrial outer membrane enzyme glycerol-3-phosphate acyltransferase esterifies an acyl-group to the sn-1 position of sn-glycerol 3-phosphate to form 1-acyl-sn-glycerol 3-phosphate (lysophosphatidic acid or LPA). The next three steps are localized to the endoplasmic reticulum membrane. The enzyme 1-acyl-sn-glycerol-3-phosphate acyltransferase converts LPA into phosphatidic acid (1,2-diacyl-sn-glycerol 3-phosphate) by esterifying an acyl-group to the sn-2 position of the glycerol backbone. Next, magnesium-dependent phosphatidate phosphatase catalyzes the conversion of phosphatidic acid into diacylglycerol. Last, the enzyme diacylglycerol O-acyltransferase synthesizes triacylglycerol from diacylglycerol and a fatty acyl-CoA.

Proteins:
Glycerol-3-phosphate dehydrogenase [NAD(+)], cytoplasmic (GPD1, Q5EA88)

Metabolites:
Coenzyme A; DG(20:0/i-22:0/0:0); Dihydroxyacetone phosphate; Eicosanoyl-CoA; Glycerol 3-phosphate; Hydrogen Ion; Isodocosanoyl-CoA; Isotridecanoyl-CoA; LysoPA(20:0/0:0); NAD; NADH; PA(20:0/i-22:0); Phosphate; TG(20:0/i-22:0/i-13:0); Water

Reactions among these elements:
1. Dihydroxyacetone phosphate + NADH => Glycerol 3-phosphate + NAD; catalyst: Glycerol-3-phosphate dehydrogenase [NAD(+)], cytoplasmic (GPD1)
2. Eicosanoyl-CoA + Glycerol 3-phosphate => Coenzyme A + LysoPA(20:0/0:0); catalyst: Glycerol-3-phosphate acyltransferase (GNPAT)
3. LysoPA(20:0/0:0) + Isodocosanoyl-CoA => Coenzyme A + PA(20:0/i-22:0); catalyst: 1-Acyl-sn-glycerol-3-phosphate acyltransferase (AGPAT1)
4. PA(20:0/i-22:0) + Water => DG(20:0/i-22:0/0:0) + Phosphate; catalyst: Phosphatidate phosphatase
5. DG(20:0/i-22:0/0:0) + Isotridecanoyl-CoA => TG(20:0/i-22:0/i-13:0) + Coenzyme A; catalyst: Diacylglycerol O-acyltransferase

References:
PMID 16305752, PMID 16276094, PMID 11860120, PMID 19393038, PMID 11827942, PMID 12077321

Pathway: De Novo Triacylglycerol Biosynthesis TG(20:0/i-22:0/i-13:0) (SMP0160058, PW161727)